bin51.mdl (vicru93/Community-scale-metabolic-modelling-in-AD): Murein Recycling
Organism: an organism or community that the file does not name
4 reactions and 2 genes.
The model file names no subsystems; reactions are grouped by the subsystem or pathway that their identifiers have in BiGG, VMH, KEGG or MetaCyc, so a group may be only a fragment of its pathway.

reaction | equation | compartment | EC | gene rule | PMID
rxn08073_c0: N-Acetyl-D-glucosamine(anhydrous)N-Acetylmuramyl-tripeptide amidase | H2O + N-Acetyl-D-glucosamine(anhydrous)N-Acetylmuramyl-tripeptide <-> L-alanine-D-glutamate-meso-2,6-diaminoheptanedioate + N-Acetyl-D-glucosamine(anhydrous)N-Acetylmuramic acid | cytosol | - | bin51.fa_assembly.RAST.CDS.959 and bin51.fa_assembly.RAST.CDS.959_mRNA | -
rxn08123_c0: anhydrous-N-Acetylmuramyl-tripeptide amidase | H2O + 1,6-anhydrous-N-Acetylmuramyl-tripeptide <-> L-alanine-D-glutamate-meso-2,6-diaminoheptanedioate + 1,6-anhydrous-N-Acetylmuramate | cytosol | - | bin51.fa_assembly.RAST.CDS.959 and bin51.fa_assembly.RAST.CDS.959_mRNA | -
rxn08124_c0: anhydrous-N-Acetylmuramyl-tetrapeptide amidase | H2O + 1,6-anhydrous-N-Acetylmuramyl-tetrapeptide <-> L-alanine-D-glutamate-meso-2,6-diaminoheptanedioate-D-alanine + 1,6-anhydrous-N-Acetylmuramate | cytosol | - | bin51.fa_assembly.RAST.CDS.959 and bin51.fa_assembly.RAST.CDS.959_mRNA | -
rxn08076_c0: N-Acetyl-D-glucosamine(anhydrous)N-Acetylmuramyl-tetrapeptide amidase | H2O + N-Acetyl-D-glucosamine(anhydrous)N-Acetylmuramyl-tetrapeptide <-> L-alanine-D-glutamate-meso-2,6-diaminoheptanedioate-D-alanine + N-Acetyl-D-glucosamine(anhydrous)N-Acetylmuramic acid | cytosol | - | bin51.fa_assembly.RAST.CDS.959 and bin51.fa_assembly.RAST.CDS.959_mRNA | -